Generated by homology with MetaCyc database (JunGeng/Microbiota-D3): toxoflavin biosynthesis
Organism: Bifidobacterium catenulatum DSM 16992 = JCM 1194 = LMG 11043
3 reactions and 2 genes.

reaction | equation | compartment | EC | gene rule | PMID
diaminohydroxyphosphoribosylaminopyrimidine deaminase | 2,5-diamino-6-(5-phospho-D-ribosylamino)pyrimidin-4(3H)-one + H+ + H2O => ammonium + 5-amino-6-(5-phospho-D-ribosylamino)uracil | system | 3.5.4.26 | WP_128805856.1 | -
5-amino-6-(5-phosphoribosylamino)uracil reductase | 5-amino-6-(5-phospho-D-ribosylamino)uracil + NADPH + H+ => 5-amino-6-(5-phospho-D-ribitylamino)uracil + NADP+ | system | 1.1.1.193 | WP_128805856.1 | -
5-amino-6-(5-phospho-D-ribitylamino)uracil phosphatase | 5-amino-6-(5-phospho-D-ribitylamino)uracil + H2O => 5-amino-6-(D-ribitylamino)uracil + phosphate | system | 3.1.3.104 | WP_003835697.1 | -

Genes: WP_003835697.1, WP_128805856.1